Drug metabolism in Mycobacterium abscessus M93
Subsystem of AGORA2 Mycobacterium abscessus M93, a genome-scale metabolic model of Mycobacterium abscessus M93, version 2.01. It holds 5 reactions and 3 genes.
Reactions are grouped by the subsystem they have in other AGORA2 strains.

- O2 [extracellular] + R788 (Fostamatinib) [extracellular] => CO2 [extracellular] + H+ [cytoplasm] + phosphate [cytoplasm] + R406 [extracellular]. Glycerone Phosphate Phosphohydrolase (Fostamatinib), encoded by 1149134.5.4958.peg.
- Chloramphenicol + H+ + NADPH <=> H2O + NADP+ + Nitrosochloramphenicol in the cytoplasm. Chloramphenicol Microbiota nitroreduction, encoded by 1149134.5.1610.peg.
- Clonazepam + 3 H+ + 3 NADPH <=> 7-Aminoclonazepam + 2 H2O + 3 NADP+ in the cytoplasm. Clonazepam Microbiota nitroreduction, encoded by 1149134.5.1610.peg.
- Gemcitabine + H2O + H+ => 2,2-Difluorodeoxyuridine + Ammonium in the cytoplasm. Cytidine Deaminase (Gemcitabine), encoded by 1149134.5.1185.peg.
- 3 H+ + 3 NADPH + Nitrazepam, Benzalin, Neozepam <=> 7-Amino Nitrozepam + 2 H2O + 3 NADP+ in the cytoplasm. Nitrazepam Microbiota nitroreduction, encoded by 1149134.5.1610.peg.